0349f526-7816-4a7d-9967-1f75dd9ff00a (blhansen/GEM_method_review): Arachidonic acid metabolism
Organism: an organism or community that the file does not name
8 reactions and 6 genes.
The model file names no subsystems; reactions are grouped by the subsystem or pathway that their identifiers have in BiGG, VMH, KEGG or MetaCyc, so a group may be only a fragment of its pathway.

- 5(S),6(S)-epoxy-15(R)-hydroxyeicosatetraenoate + H2O <=> 15-epi-lipoxin A4 in the endoplasmic reticulum. RE1952, encoded by HGNC:3401.
- 5(S),6(S)-epoxy-15(R)-hydroxyeicosatetraenoate + H2O <=> 15-epi-lipoxin B4 in the endoplasmic reticulum. RE1956, encoded by HGNC:3401.
- 5(S),6(S)-epoxy-15(S)-hydroxy-7E,9E,11Z,13E-eicosatetraenoic acid anion + H2O <=> lipoxin B4 in the endoplasmic reticulum. RE3038, encoded by HGNC:3401.
- 5(S),6(S)-epoxy-15(S)-hydroxy-7E,9E,11Z,13E-eicosatetraenoic acid anion + H2O <=> lipoxin A4 in the endoplasmic reticulum. RE3040, encoded by HGNC:3401.
- (5Z,9E,14Z)-(8xi,11R,12S)-11,12-epoxy-8-hydroxyicosa-5,9,14-trienoate + H2O <=> (5Z,9E,12S,14Z)-8,11,12-trihydroxyicosa-5,9,14-trienoate in the endoplasmic reticulum. RE3519 (EC 3.3.2.7), encoded by HGNC:3401.
- (5Z,9E,14Z)-(8xi,11R,12S)-11,12-epoxy-8-hydroxyicosa-5,9,14-trienoate + glutathionate(1-) <=> hepoxilin A3-C in the mitochondrion. RE3521, encoded by HGNC:16906 or HGNC:4643 or HGNC:7061.
- (5Z,9E,14Z)-(8xi,11R,12S)-11,12-epoxy-8-hydroxyicosa-5,9,14-trienoate + glutathionate(1-) <=> hepoxilin A3-C in the endoplasmic reticulum. RE3521, encoded by HGNC:7061 or HGNC:7063 or HGNC:7064.
- (5Z,9E,14Z)-(8xi,11R,12S)-11,12-epoxy-8-hydroxyicosa-5,9,14-trienoate + glutathionate(1-) <=> hepoxilin A3-C in the peroxisome. RE3521, encoded by HGNC:16906.